One subsystem of Path2Models BMID000000140559, a genome-scale metabolic model of Gordonia bronchialis (strain ATCC 25592 / DSM 43247 / JCM 3198 / NCTC 10667): 19 reactions and 22 genes.
The model assigns no subsystems; reactions are grouped by the KEGG pathway of their KEGG reaction, so a group may be only a fragment of its pathway. Arrows are two-way because the pipeline did not curate directions.

1. Succinate-semialdehyde:NADP+ oxidoreductase, EC 1.2.1.16, 1.2.1.79
   2 H(+) + succinate(2-) + NADPH ⇌ 4-oxobutanoate + H2O + NADP(+)  (intracellular)
   Genes: Gbro_0137 or Gbro_2797 or Gbro_2911 or Gbro_4076
   KEGG R00714

2. Succinate-semialdehyde:NAD+ oxidoreductase, EC 1.2.1.16, 1.2.1.24
   2 H(+) + NADH(2-) + succinate(2-) ⇌ 4-oxobutanoate + H2O + NAD(+)  (intracellular)
   Genes: Gbro_0137 or Gbro_2797 or Gbro_2911 or Gbro_4076 or MetaCyc_GHJF_4120_MONOMER
   KEGG R00713

3. 3,4-dihydroxyphenylethyleneglycol:NAD+ oxidoreductase, EC 1.1.1.1
   3,4-dihydroxyphenylethyleneglycol + NAD(+) ⇌ H(+) + NADH(2-) + 3,4-dihydroxymandelaldehyde  (intracellular)
   Genes: Gbro_0581 or Gbro_3128 or Gbro_3529 or Gbro_3557 or Gbro_3823
   KEGG R04880

4. 4-[(1R)-2-Amino-1-hydroxyethyl]-1,2-benzenediol:oxygen oxidoreductase(deaminating)(flavin-containing), EC 1.4.3.4
   H(+) + H2O + dioxygen + noradrenaline ⇌ H(+) + NH4(+) + 3,4-dihydroxymandelaldehyde + hydrogen peroxide  (intracellular)
   Genes: Gbro_2005 or MetaCyc_GHJF_4317_MONOMER
   KEGG R02532

5. 4-[(1R)-1-Hydroxy-2-(methylamino)ethyl]-1,2-benzenediol:oxygen oxidoreductase(deaminating)(flavin-containing), EC 1.4.3.4
   H2O + R-adrenaline + dioxygen ⇌ 3,4-dihydroxymandelaldehyde + hydrogen peroxide + methylammonium  (intracellular)
   Genes: Gbro_2005 or MetaCyc_GHJF_4317_MONOMER
   KEGG R02919

6. 3,4-Dihydroxymandelaldehyde:NAD+ oxidoreductase, EC 1.2.1.3, 1.2.1.5
   H(+) + H(+) + NADH(2-) + 3,4-dihydroxymandelate ⇌ 3,4-dihydroxymandelaldehyde + H2O + NAD(+)  (intracellular)
   Genes: MetaCyc_GHJF_112_MONOMER or MetaCyc_GHJF_1617_MONOMER or MetaCyc_GHJF_3891_MONOMER
   KEGG R04882

7. 4-hydroxyphenylacetate,NADH:oxygen oxidoreductase (3-hydroxylating), EC 1.14.14.9
   H2O + (3,4-dihydroxyphenyl)acetate + NAD(+) ⇌ H(+) + NADH(2-) + dioxygen + 4-hydroxyphenylacetate  (intracellular)
   Genes: Gbro_0220 or Gbro_1818
   KEGG R02698

8. 3-Hydroxyphenylacetate,NADH:oxygen oxidoreductase (3-hydroxylating), EC 1.14.14.9
   H2O + (3,4-dihydroxyphenyl)acetate + NAD(+) ⇌ H(+) + NADH(2-) + 3-hydroxyphenylacetate + dioxygen  (intracellular)
   Genes: Gbro_0220 or Gbro_1818
   KEGG R03299

9. 3,4-Dihydroxyphenylacetaldehyde:NAD+ oxidoreductase, EC 1.2.1.29, 1.2.1.3, 1.2.1.5
   2 H(+) + NADH(2-) + (3,4-dihydroxyphenyl)acetate ⇌ 3,4-dihydroxyphenylacetaldehyde + H2O + NAD(+)  (intracellular)
   Genes: MetaCyc_GHJF_112_MONOMER or MetaCyc_GHJF_1617_MONOMER or MetaCyc_GHJF_3891_MONOMER
   KEGG R03300

10. 4-(2-Aminoethyl)-1,2-benzenediol:oxygen oxidoreductase(deaminating)(flavin-containing), EC 1.4.3.21, 1.4.3.4, 1.4.3.6, 1.4.9.2
   H2O + dopamine + dioxygen ⇌ 3,4-dihydroxyphenylacetaldehyde + NH4(+) + hydrogen peroxide  (intracellular)
   Genes: Gbro_2005 or MetaCyc_GHJF_4317_MONOMER
   KEGG R04300

11. L-Normetanephrine:oxygen oxidoreductase (deaminating) (copper-containing), EC 1.4.3.4
   H2O + dioxygen + L-Normetanephrine ⇌ NH4(+) + 3-methoxy-4-hydroxyphenylglycolaldehyde + hydrogen peroxide  (intracellular)
   Genes: Gbro_2005 or MetaCyc_GHJF_4317_MONOMER
   KEGG R04893

12. L-Metanephrine:oxygen oxidoreductase (deaminating) (flavin-containing), EC 1.4.3.4
   H(+) + H2O + dioxygen + Metanephrine ⇌ H(+) + 3-methoxy-4-hydroxyphenylglycolaldehyde + hydrogen peroxide + methylammonium  (intracellular)
   Genes: Gbro_2005 or MetaCyc_GHJF_4317_MONOMER
   KEGG R04894

13. 3-Methoxy-4-hydroxyphenylglycolaldehyde:NAD+ oxidoreductase, EC 1.2.1.3, 1.2.1.5
   2 H(+) + NADH(2-) + vanillylmandelate ⇌ 3-methoxy-4-hydroxyphenylglycolaldehyde + H2O + NAD(+)  (intracellular)
   Genes: MetaCyc_GHJF_112_MONOMER or MetaCyc_GHJF_1617_MONOMER or MetaCyc_GHJF_3891_MONOMER
   KEGG R04891

14. 3-Methoxytyramine:oxygen oxidoreductase (deaminating) (copper-containing), EC 1.4.3.4
   H2O + 3-methoxytyramine + dioxygen ⇌ NH4(+) + hydrogen peroxide + (4-hydroxy-3-methoxyphenyl)acetaldehyde  (intracellular)
   Genes: Gbro_2005
   KEGG R04890

15. Tyramine:oxygen oxidoreductase(deaminating)(flavin-containing), EC 1.4.3.21, 1.4.3.22, 1.4.3.4, 1.4.3.6, 1.4.9.2
   H2O + dioxygen + tyramine ⇌ NH4(+) + hydrogen peroxide + (4-hydroxyphenyl)acetaldehyde  (intracellular)
   Genes: Gbro_2005
   KEGG R02382

16. L-Tyrosine:oxygen oxidoreductase (deaminating), EC 1.4.3.2
   H(+) + H2O + dioxygen + L-tyrosine zwitterion ⇌ H(+) + NH4(+) + 3-(4-hydroxyphenyl)pyruvate + hydrogen peroxide  (intracellular)
   Genes: Gbro_0302 or Gbro_1329 or Gbro_2959 or Gbro_3097
   KEGG R00729

17. L-tyrosine:2-oxoglutarate aminotransferase, EC 2.6.1.1, 2.6.1.5, 2.6.1.57, 2.6.1.9
   2-oxoglutarate + L-tyrosine zwitterion ⇌ 3-(4-hydroxyphenyl)pyruvate + L-glutamate  (intracellular)
   Genes: Gbro_0302 or Gbro_1329 or Gbro_2959 or Gbro_3097
   KEGG R00734

18. L-tyrosine:pyruvate aminotransferase, EC 2.6.1.58
   pyruvate + L-tyrosine zwitterion ⇌ 3-(4-hydroxyphenyl)pyruvate + L-alanine zwitterion  (intracellular)
   Genes: Gbro_0302 or Gbro_1329 or Gbro_2959 or Gbro_3097
   KEGG R09254

19. R03943, EC 2.1.1.-
   H(+) + S-adenosyl-L-homocysteine + Hordenine ⇌ S-adenosyl-L-methionine + N-methyltyraminium  (intracellular)
   Genes: Gbro_1254
   KEGG R03943

Subsystem: Tyrosine metabolism